Fructose and mannose metabolism - Mycoplasmoides gallisepticum S6
KEGG pathway mgz00051
Organism: Mycoplasmoides gallisepticum S6 (Prokaryotes > Bacteria > Mycoplasmatota > Mycoplasmoides)
The steps and any description are KEGG's general ones. This genome's genes are matched to them by orthology.
Class: Metabolism > Carbohydrate metabolism

GDP-Man biosynthesis, Fru-6P => GDP-Man (module M01000, partly present)
Step 1: D-Fructose 6-phosphate <=> D-Mannose 6-phosphate. D-Mannose 6-phosphate <=> D-Fructose 6-phosphate (R00772, EC 5.3.1.8). Catalysed by mannose-6-phosphate isomerase: manA (GCW_03745).
Step 2: D-Mannose 6-phosphate <=> D-Mannose 1-phosphate (R01818, EC 5.4.2.8). Catalysed by phosphomannomutase: cpsG_manB (GCW_03295).
Step 3: D-Mannose 1-phosphate => GDP-mannose. Reaction R00885. No gene is listed for this step.

Further reactions
D-Fructose 6-phosphate => D-Fructose 1,6-bisphosphate. ATP + D-Fructose 6-phosphate <=> ADP + D-Fructose 1,6-bisphosphate (R00756, EC 2.7.1.11). Catalysed by 6-phosphofructokinase 1: pfkA (GCW_02725).
D-Fructose 1,6-bisphosphate <=> D-Glyceraldehyde 3-phosphate. D-Fructose 1,6-bisphosphate <=> Glycerone phosphate + D-Glyceraldehyde 3-phosphate (R01068, EC 4.1.2.13). Catalysed by fructose-bisphosphate aldolase, class II: fba (GCW_03700).
D-Glyceraldehyde 3-phosphate <=> Glycerone phosphate (R01015, EC 5.3.1.1). Catalysed by triosephosphate isomerase (TIM): tpiA (GCW_03290).
D-Fructose 1-phosphate <=> Glycerone phosphate + D-Glyceraldehyde (R02568, EC 4.1.2.13). Catalysed by fructose-bisphosphate aldolase, class II: fba.
D-Fructose => D-Fructose 1-phosphate. Protein N(pi)-phospho-L-histidine + D-Fructose <=> Protein histidine + D-Fructose 1-phosphate (R03232, EC 2.7.1.202). Catalysed by fructose PTS system EIIBC or EIIC component: fruA (GCW_03735).
D-Allose 6-phosphate <=> D-Allulose 6-phosphate (R09030, EC 5.3.1.6). Catalysed by ribose 5-phosphate isomerase B: rpiB (GCW_00795).
